One subsystem of Model Exported from COBRA Toolbox (emilpaulitz/PCM), a genome-scale metabolic model of an organism or community that the file does not name: 11 reactions and 6 genes.

reaction | equation | compartment | EC | gene rule | PMID
O-phospho-L-serine phosphohydrolase | H2O, water + O-Phosphoserine + 4.28153 prot_G00306 → Orthophosphate + Serine | chloroplast | 3.1.3.3 | ATBay_0_1G27460 | -
3-Phospho-D-glycerate:NAD+ 2-oxidoreductase | 3-Phosphoglycerate + NAD+ + 0.103971 prot_G00309 → NADH + H+, proton + 3-Phosphohydroxypyruvate | chloroplast | 1.1.1.95 | ATBay_0_1G26640 | -
3-Phospho-D-glycerate:NAD+ 2-oxidoreductase (reversible) | NADH + H+, proton + 3-Phosphohydroxypyruvate + 0.00622726 prot_G00309 → 3-Phosphoglycerate + NAD+ | chloroplast | 1.1.1.95 | ATBay_0_1G26640 | -
3-Phospho-D-glycerate:NAD+ 2-oxidoreductase | 3-Phosphoglycerate + NAD+ + 0.0970602 prot_G00803 → NADH + H+, proton + 3-Phosphohydroxypyruvate | chloroplast | 1.1.1.95 | ATBay_0_3G28740 | -
3-Phospho-D-glycerate:NAD+ 2-oxidoreductase (reversible) | NADH + H+, proton + 3-Phosphohydroxypyruvate + 0.00581336 prot_G00803 → 3-Phosphoglycerate + NAD+ | chloroplast | 1.1.1.95 | ATBay_0_3G28740 | -
3-Phospho-D-glycerate:NAD+ 2-oxidoreductase | 3-Phosphoglycerate + NAD+ + 0.0987901 prot_G01163 → NADH + H+, proton + 3-Phosphohydroxypyruvate | chloroplast | 1.1.1.95 | ATBay_0_4G41250 | -
3-Phospho-D-glycerate:NAD+ 2-oxidoreductase (reversible) | NADH + H+, proton + 3-Phosphohydroxypyruvate + 0.00591697 prot_G01163 → 3-Phosphoglycerate + NAD+ | chloroplast | 1.1.1.95 | ATBay_0_4G41250 | -
3-Phosphoserine:2-oxoglutarate aminotransferase (reversible) | Glutamate + 3-Phosphohydroxypyruvate + 0.747377 prot_G00460 → alpha-Ketoglutarate, 2-Oxoglutarate + O-Phosphoserine | chloroplast | 2.6.1.52 | ATBay_0_2G17770 | -
3-Phosphoserine:2-oxoglutarate aminotransferase | alpha-Ketoglutarate, 2-Oxoglutarate + O-Phosphoserine + 0.747377 prot_G00460 → Glutamate + 3-Phosphohydroxypyruvate | chloroplast | 2.6.1.52 | ATBay_0_2G17770 | -
3-Phosphoserine:2-oxoglutarate aminotransferase (reversible) | Glutamate + 3-Phosphohydroxypyruvate + 0.758258 prot_G01092 → alpha-Ketoglutarate, 2-Oxoglutarate + O-Phosphoserine | chloroplast | 2.6.1.52 | ATBay_0_4G42650 | -
3-Phosphoserine:2-oxoglutarate aminotransferase | alpha-Ketoglutarate, 2-Oxoglutarate + O-Phosphoserine + 0.758258 prot_G01092 → Glutamate + 3-Phosphohydroxypyruvate | chloroplast | 2.6.1.52 | ATBay_0_4G42650 | -

Subsystem: MetaCyc:L-serine biosynthesis I